A KEGG organism pathway
Organism: Acidovorax radicis (Prokaryotes > Bacteria > Betaproteobacteria > Acidovorax) (part 6 of 8)
The steps and any description are KEGG's general ones. This genome's genes are matched to them by orthology.

## Further reactions
  Prephenate <=> L-Arogenate. Oxaloacetate + L-Arogenate <=> L-Aspartate + Prephenate (R01731, EC 2.6.1.57). Catalysed by aromatic-amino-acid transaminase: KI609_12650.
  Siroheme <=> 12,18-Didecarboxysiroheme. Siroheme <=> 12,18-Didecarboxysiroheme + 2 CO2 (R12000, EC 4.1.1.111). Catalysed by siroheme decarboxylase: KI609_13885, KI609_13890, KI609_13895.
  L-Arogenate <=> L-Phenylalanine. L-Arogenate <=> L-Phenylalanine + H2O + CO2 (R00691, EC 4.2.1.51, 4.2.1.91). Catalysed by cyclohexadienyl dehydratase: KI609_15775; chorismate mutase / prephenate dehydratase: pheA.
  Nitrate <=> Nitrite. Nitrate + Hydroquinone <=> Nitrite + Quinone + H2O (R09497, EC 1.7.5.1). Catalysed by nitrate reductase / nitrite oxidoreductase, alpha subunit: KI609_02300; nitrate reductase / nitrite oxidoreductase, beta subunit: narH; nitrate reductase gamma subunit: narI.
  D-Arginine <=> 5-Guanidino-2-oxopentanoate. D-Arginine + Acceptor + H2O <=> 5-Guanidino-2-oxopentanoate + Ammonia + Reduced acceptor (R11018, EC 1.4.99.6). Catalysed by D-arginine dehydrogenase: KI609_12710.
  Hexadecanoic acid <=> Palmitoyl-CoA. ATP + Hexadecanoic acid + CoA <=> AMP + Palmitoyl-CoA + Diphosphate (R01280, EC 6.2.1.3). Catalysed by long-chain-fatty-acid---CoA ligase: KI609_00970, KI609_02205, KI609_02730, KI609_03155, KI609_03580, KI609_11765, KI609_21315.
  Ubiquinone + NADH + H+ => Ubiquinol + NAD+. Ubiquinone + NADH + H+ + 4 H+ <=> Ubiquinol + NAD+ + 4 H+ (R11945, EC 7.1.1.2). Catalysed by NADH-quinone oxidoreductase subunit A: KI609_07645; NADH-quinone oxidoreductase subunit B: KI609_07650; NADH-quinone oxidoreductase subunit C: KI609_07655; NADH-quinone oxidoreductase subunit D: KI609_07660; NADH-quinone oxidoreductase subunit E: nuoE (KI609_07665); NADH-quinone oxidoreductase subunit F: nuoF (KI609_07670); NADH-quinone oxidoreductase subunit G: nuoG (KI609_07675); NADH-quinone oxidoreductase subunit H: nuoH (KI609_07680); NADH-quinone oxidoreductase subunit I: nuoI (KI609_07685); NADH-quinone oxidoreductase subunit J: KI609_07690; NADH-quinone oxidoreductase subunit K: nuoK (KI609_07695); NADH-quinone oxidoreductase subunit L: nuoL (KI609_07700); NADH-quinone oxidoreductase subunit M: KI609_07705; NADH-quinone oxidoreductase subunit N: nuoN (KI609_07710).
  D-Ribose 5-phosphate <=> 5-Phospho-alpha-D-ribose 1-diphosphate. ATP + D-Ribose 5-phosphate <=> AMP + 5-Phospho-alpha-D-ribose 1-diphosphate (R01049, EC 2.7.6.1). Catalysed by ribose-phosphate pyrophosphokinase: KI609_12420, KI609_18000.
  2-Oxoadipate <=> Glutaryl-CoA. 2-Oxoadipate + CoA + NAD+ <=> Glutaryl-CoA + CO2 + NADH + H+ (R01933, EC 1.2.1.-). Catalysed by dihydrolipoyl dehydrogenase: lpdA, KI609_12700; 2-oxoglutarate dehydrogenase E2 component (dihydrolipoamide succinyltransferase): odhB.
  (2S)-3-Sulfolactaldehyde <=> (2S)-2,3-Dihydroxypropane-1-sulfonate. (2S)-2,3-Dihydroxypropane-1-sulfonate + NAD+ <=> (2S)-3-Sulfolactaldehyde + NADH + H+ (R10719, EC 1.1.1.373). Catalysed by 4-hydroxybutyrate dehydrogenase / sulfolactaldehyde 3-reductase: KI609_19130.
  Malonyl-[acyl-carrier protein] + Hexadecanoyl-[acp] <=> 3-Oxostearoyl-[acp]. Hexadecanoyl-[acp] + Malonyl-[acyl-carrier protein] <=> 3-Oxostearoyl-[acp] + Acyl-carrier protein + CO2 (R07762, EC 2.3.1.179, 2.3.1.41). Catalysed by 3-oxoacyl-[acyl-carrier-protein] synthase I: fabB; 3-oxoacyl-[acyl-carrier-protein] synthase II: fabF.
  3-Oxostearoyl-[acp] <=> (3R)-3-Hydroxyoctadecanoyl-[acyl-carrier protein]. 3-Oxostearoyl-[acp] + NADPH + H+ <=> (3R)-3-Hydroxyoctadecanoyl-[acyl-carrier protein] + NADP+ (R07763, EC 1.1.1.100). Catalysed by 3-oxoacyl-[acyl-carrier protein] reductase: KI609_06110, fabG, KI609_14275, KI609_21660, KI609_21780.
  (3R)-3-Hydroxyoctadecanoyl-[acyl-carrier protein] <=> (2E)-Octadecenoyl-[acp]. (3R)-3-Hydroxyoctadecanoyl-[acyl-carrier protein] <=> (2E)-Octadecenoyl-[acp] + H2O (R07764, EC 2.3.1.-, 4.2.1.-). Catalysed by 3-hydroxyacyl-[acyl-carrier-protein] dehydratase: fabZ.
  (2E)-Octadecenoyl-[acp] <=> Octadecanoyl-[acyl-carrier protein]. (2E)-Octadecenoyl-[acp] + NADH + H+ <=> Octadecanoyl-[acyl-carrier protein] + NAD+ (R07765, EC 1.3.1.9). Catalysed by enoyl-[acyl-carrier protein] reductase I: fabI; enoyl-[acyl-carrier protein] reductase II: KI609_15845.
  Retinol <=> Retinal. Retinol + NAD+ <=> Retinal + NADH + H+ (R02124, EC 1.1.1.1). Catalysed by S-(hydroxymethyl)glutathione dehydrogenase / alcohol dehydrogenase: KI609_16035.
  CoA <=> Acyl-carrier protein. CoA + Apo-[acyl-carrier protein] <=> Adenosine 3',5'-bisphosphate + Acyl-carrier protein (R01625, EC 2.7.8.7). Catalysed by holo-[acyl-carrier protein] synthase: acpS (KI609_07070).
  Acetyl-CoA <=> Malonyl-CoA. Malonyl-CoA <=> Acetyl-CoA + CO2 (R00233, EC 4.1.1.9). Catalysed by malonyl-CoA decarboxylase: KI609_15070.
  Acetoacetyl-CoA <=> Acetoacetate. Succinyl-CoA + Acetoacetate <=> Succinate + Acetoacetyl-CoA (R00410, EC 2.8.3.5). Catalysed by 3-oxoacid CoA-transferase subunit A: KI609_13105; 3-oxoacid CoA-transferase subunit B: KI609_13100.
  Acetoacetyl-CoA <=> Acetoacetate. ATP + Acetoacetate + CoA <=> AMP + Diphosphate + Acetoacetyl-CoA (R01357, EC 6.2.1.16). Catalysed by acetoacetyl-CoA synthetase: KI609_00590, KI609_03825.
  Acetoacetyl-CoA <=> (S)-3-Hydroxybutanoyl-CoA. (S)-3-Hydroxybutanoyl-CoA + NADP+ <=> Acetoacetyl-CoA + NADPH + H+ (R01976, EC 1.1.1.157). Catalysed by 3-hydroxybutyryl-CoA dehydrogenase: KI609_02860, KI609_13800.
  (R)-3-Hydroxybutanoyl-CoA <=> Poly-beta-hydroxybutyrate. n (R)-3-Hydroxybutanoyl-CoA <=> Poly-beta-hydroxybutyrate + n CoA (R04254, EC 2.3.1.304). Catalysed by poly[(R)-3-hydroxyalkanoate] polymerase subunit PhaC: phaC (KI609_11675), KI609_20805.
  Poly-beta-hydroxybutyrate <=> (R)-3-((R)-3-Hydroxybutanoyloxy)butanoate. Poly-beta-hydroxybutyrate + H2O <=> Poly[(R)-3-hydroxybutanoate]x + (R)-3-((R)-3-Hydroxybutanoyloxy)butanoate (R05118, EC 3.1.1.75). Catalysed by poly(3-hydroxybutyrate) depolymerase: phaZ (KI609_11730).
  3-Oxopropanoate <=> beta-Alanine. L-Alanine + 3-Oxopropanoate <=> Pyruvate + beta-Alanine (R00907, EC 2.6.1.18). Catalysed by beta-alanine--pyruvate transaminase: KI609_22510.
  Propanoyl-CoA <=> Propanoyl phosphate. Propanoyl-CoA + Orthophosphate <=> Propanoyl phosphate + CoA (R00921, EC 2.3.1.8). Catalysed by phosphate acetyltransferase: KI609_20835.
  Methylmalonate <=> (R)-Methylmalonyl-CoA. Methylmalonate + CoA + ATP <=> (R)-Methylmalonyl-CoA + AMP + Diphosphate (R03383, EC 6.2.1.-). Catalysed by malonyl-CoA/methylmalonyl-CoA synthetase: KI609_15055.
  Propanoyl-CoA <=> 2-Methylacetoacetyl-CoA. Propanoyl-CoA + Acetyl-CoA <=> CoA + 2-Methylacetoacetyl-CoA (R00927, EC 2.3.1.16). Catalysed by acetyl-CoA acyltransferase: KI609_11045, KI609_00965, KI609_03475, KI609_21580.
  2,5-Dichloro-4-oxohex-2-enedioate <=> 2,5-Dichloro-carboxymethylenebut-2-en-4-olide. 2,5-Dichloro-carboxymethylenebut-2-en-4-olide + H2O <=> 2,5-Dichloro-4-oxohex-2-enedioate (R06835, EC 3.1.1.45). Catalysed by carboxymethylenebutenolidase: KI609_01680, KI609_06625.
  L-Glutamate <=> L-Glutamine. L-Glutamine + H2O <=> L-Glutamate + Ammonia (R00256, EC 3.5.1.38, 6.3.5.5). Catalysed by carbamoyl-phosphate synthase large subunit: carB; carbamoyl-phosphate synthase small subunit: carA; glutamin-(asparagin-)ase: KI609_03230.
  L-Glutamate <=> D-Glutamate (R00260, EC 5.1.1.3). Catalysed by glutamate racemase: KI609_15205.
  2-Oxoglutarate <=> L-Glutamate. 2 L-Glutamate + NADP+ <=> L-Glutamine + 2-Oxoglutarate + NADPH + H+ (R00114, EC 1.4.1.13). Catalysed by glutamate synthase (NADPH) large chain: KI609_18595; glutamate synthase (NADPH) small chain: KI609_18590.
  L-Glutamate <=> (S)-1-Pyrroline-5-carboxylate. (S)-1-Pyrroline-5-carboxylate + NAD+ + 2 H2O <=> L-Glutamate + NADH + H+ (R00707, EC 1.2.1.88). Catalysed by RHH-type transcriptional regulator, proline utilization regulon repressor / proline dehydrogenase / delta 1-pyrroline-5-carboxylate dehydrogenase: putA.
  2-Oxoglutarate <=> L-Glutamate. L-Glutamate + NAD+ + H2O <=> 2-Oxoglutarate + Ammonia + NADH + H+ (R00243, EC 1.4.1.3). Catalysed by glutamate dehydrogenase (NAD(P)+): KI609_01030.
  Glyoxylate <=> Glycolate. Glycolate + NADP+ <=> Glyoxylate + NADPH + H+ (R00465, EC 1.1.1.79). Catalysed by glyoxylate/hydroxypyruvate/2-ketogluconate reductase: KI609_10500; glyoxylate/hydroxypyruvate reductase: KI609_19695.
  (4R)-4-Hydroxy-2-oxoglutarate <=> L-erythro-4-Hydroxyglutamate. L-erythro-4-Hydroxyglutamate + 2-Oxoglutarate <=> (4R)-4-Hydroxy-2-oxoglutarate + L-Glutamate (R05052, EC 2.6.1.1). Catalysed by aspartate aminotransferase: KI609_06880.
  L-erythro-4-Hydroxyglutamate <=> L-1-Pyrroline-3-hydroxy-5-carboxylate. L-1-Pyrroline-3-hydroxy-5-carboxylate + NAD+ + 2 H2O <=> L-erythro-4-Hydroxyglutamate + NADH + H+ (R04444, EC 1.2.1.88). Catalysed by RHH-type transcriptional regulator, proline utilization regulon repressor / proline dehydrogenase / delta 1-pyrroline-5-carboxylate dehydrogenase: putA.
  L-erythro-4-Hydroxyglutamate <=> L-1-Pyrroline-3-hydroxy-5-carboxylate. L-1-Pyrroline-3-hydroxy-5-carboxylate + NADP+ + 2 H2O <=> L-erythro-4-Hydroxyglutamate + NADPH + H+ (R04445, EC 1.2.1.88). Catalysed by RHH-type transcriptional regulator, proline utilization regulon repressor / proline dehydrogenase / delta 1-pyrroline-5-carboxylate dehydrogenase: putA.
  L-erythro-4-Hydroxyglutamate <=> L-4-Hydroxyglutamate semialdehyde. L-erythro-4-Hydroxyglutamate + NADH + H+ <=> L-4-Hydroxyglutamate semialdehyde + NAD+ + H2O (R05051, EC 1.2.1.88). Catalysed by RHH-type transcriptional regulator, proline utilization regulon repressor / proline dehydrogenase / delta 1-pyrroline-5-carboxylate dehydrogenase: putA.
  Glyoxylate <=> Glycolate. Glycolate + Acceptor <=> Glyoxylate + Reduced acceptor (R00476, EC 1.1.99.14). Catalysed by glycolate dehydrogenase FAD-linked subunit: KI609_02250; glycolate dehydrogenase FAD-binding subunit: glcE; glycolate dehydrogenase iron-sulfur subunit: glcF.
  Glycine <=> L-Threonine. L-Threonine <=> Glycine + Acetaldehyde (R00751, EC 4.1.2.48). Catalysed by threonine aldolase: ltaE (KI609_02190).
  D-Threonine <=> Glycine. D-Threonine <=> Glycine + Acetaldehyde (R08195, EC 4.1.2.42). Catalysed by D-threonine aldolase: KI609_02995.
  Ammonia <=> Hydroxylamine. Ammonia + NAD+ + H2O <=> Hydroxylamine + NADH + H+ (R00143, EC 1.7.99.1). Catalysed by nitrite reductase (NO-forming) / hydroxylamine reductase: KI609_13865.
  Ammonia <=> Carbamoyl phosphate. ATP + Ammonia + HCO3- <=> ADP + Carbamoyl phosphate + H2O (R00150, EC 2.7.2.2). Catalysed by carbamate kinase: arcC (KI609_09085).
  L-Aspartate <=> D-Aspartate (R00491, EC 5.1.1.13). Catalysed by aspartate racemase: KI609_21670.
  Acetate <=> Acetyl adenylate. ATP + Acetate <=> Diphosphate + Acetyl adenylate (R00316, EC 6.2.1.1). Catalysed by acetyl-CoA synthetase: acs, KI609_15705.
  Acetyl adenylate <=> Acetyl-CoA. Acetyl adenylate + CoA <=> AMP + Acetyl-CoA (R00236, EC 6.2.1.1). Catalysed by acetyl-CoA synthetase: acs, KI609_15705.
  Acetaldehyde <=> Acetate. Acetaldehyde + NAD+ + H2O <=> Acetate + NADH + H+ (R00710, EC 1.2.1.3). Catalysed by aldehyde dehydrogenase (NAD+): KI609_14265.
  Acetaldehyde <=> Acetate. Acetaldehyde + NADP+ + H2O <=> Acetate + NADPH + H+ (R00711, EC 1.2.1.-). Catalysed by aldehyde dehydrogenase: KI609_22210.
  Methylphosphonate <=> alpha-D-Ribose 1-methylphosphonate 5-triphosphate. ATP + Methylphosphonate <=> alpha-D-Ribose 1-methylphosphonate 5-triphosphate + Adenine (R10185, EC 2.7.8.37). Catalysed by alpha-D-ribose 1-methylphosphonate 5-triphosphate synthase subunit PhnL: phnL (KI609_02610); alpha-D-ribose 1-methylphosphonate 5-triphosphate synthase subunit PhnI: KI609_02590; alpha-D-ribose 1-methylphosphonate 5-triphosphate synthase subunit PhnH: phnH (KI609_02585); alpha-D-ribose 1-methylphosphonate 5-triphosphate synthase subunit PhnG: phnG (KI609_02580).
  alpha-D-Ribose 1-methylphosphonate 5-triphosphate <=> alpha-D-Ribose 1-methylphosphonate 5-phosphate. alpha-D-Ribose 1-methylphosphonate 5-triphosphate + H2O <=> alpha-D-Ribose 1-methylphosphonate 5-phosphate + Diphosphate (R10186, EC 3.6.1.63). Catalysed by alpha-D-ribose 1-methylphosphonate 5-triphosphate diphosphatase: KI609_02615.
  alpha-D-Ribose 1-methylphosphonate 5-phosphate <=> alpha-D-Ribose 1,2-cyclic phosphate 5-phosphate. alpha-D-Ribose 1-methylphosphonate 5-phosphate + S-Adenosyl-L-methionine + Reduced acceptor <=> alpha-D-Ribose 1,2-cyclic phosphate 5-phosphate + Methane + L-Methionine + 5'-Deoxyadenosine + Acceptor (R10204, EC 4.7.1.1). Catalysed by alpha-D-ribose 1-methylphosphonate 5-phosphate C-P lyase: KI609_02595.
  D-Ribose 1,5-bisphosphate <=> 5-Phospho-alpha-D-ribose 1-diphosphate. D-Ribose 1,5-bisphosphate + ATP <=> 5-Phospho-alpha-D-ribose 1-diphosphate + ADP (R06836, EC 2.7.4.23). Catalysed by ribose 1,5-bisphosphokinase: phnN (KI609_02565).
  Pyruvate <=> (R)-Lactate. (R)-Lactate + 2 Ferricytochrome c <=> Pyruvate + 2 Ferrocytochrome c + 2 H+ (R00197, EC 1.1.2.4). Catalysed by D-lactate dehydrogenase (cytochrome): KI609_00505.
  Acetyl phosphate <=> Acetate. Acetyl phosphate + H2O <=> Acetate + Orthophosphate (R00317, EC 3.6.1.7). Catalysed by acylphosphatase: KI609_00135.
  Pyruvate <=> Acetyl-CoA. Pyruvate + CoA + NAD+ <=> Acetyl-CoA + CO2 + NADH + H+ (R00209, EC 1.2.1.104). Catalysed by pyruvate dehydrogenase E1 component: aceE (KI609_12530), mdeB (KI609_15555); dihydrolipoyl dehydrogenase: lpdA, KI609_12700; pyruvate dehydrogenase E2 component (dihydrolipoyllysine-residue acetyltransferase): aceF (KI609_12525).
  Pyruvate <=> L-Cysteine. L-Cysteine + H2O <=> Hydrogen sulfide + Pyruvate + Ammonia (R00782, EC 4.4.1.13). Catalysed by cysteine-S-conjugate beta-lyase: metC, KI609_12820.
  L-Cystine <=> Thiocysteine. L-Cystine + H2O <=> Pyruvate + Ammonia + Thiocysteine (R02408, EC 4.4.1.13). Catalysed by cysteine-S-conjugate beta-lyase: metC, KI609_12820.
  L-Cysteate <=> 3-Sulfopyruvate. L-Cysteate + 2-Oxoglutarate <=> 3-Sulfopyruvate + L-Glutamate (R02433, EC 2.6.1.1). Catalysed by aspartate aminotransferase: KI609_06880.
  D-Alanine <=> D-Alanyl-D-alanine. ATP + 2 D-Alanine <=> ADP + Orthophosphate + D-Alanyl-D-alanine (R01150, EC 6.3.2.4). Catalysed by D-alanine-D-alanine ligase: KI609_03920.
  Pyruvate <=> Mercaptopyruvate. Mercaptopyruvate + Thioredoxin <=> Hydrogen sulfide + Pyruvate + Thioredoxin disulfide (R03105, EC 2.8.1.2). Catalysed by thiosulfate/3-mercaptopyruvate sulfurtransferase: KI609_16995.
  3-Sulfinylpyruvate <=> 3-Sulfino-L-alanine. 3-Sulfino-L-alanine + 2-Oxoglutarate <=> 3-Sulfinylpyruvate + L-Glutamate (R02619, EC 2.6.1.1). Catalysed by aspartate aminotransferase: KI609_06880.
  L-Cysteine + [Enzyme]-cysteine <=> [Enzyme]-S-sulfanylcysteine. [Enzyme]-cysteine + L-Cysteine <=> [Enzyme]-S-sulfanylcysteine + L-Alanine (R07460, EC 2.8.1.7). Catalysed by cysteine desulfurase: KI609_12635.
  Mercaptopyruvate <=> L-Cysteine. L-Cysteine + 2-Oxoglutarate <=> Mercaptopyruvate + Glutamate (R00896, EC 2.6.1.1). Catalysed by aspartate aminotransferase: KI609_06880.
  Methylglyoxal <=> Hydroxyacetone. Methylglyoxal + NADPH + H+ <=> Hydroxyacetone + NADP+ (R02528, EC 1.1.1.-). Catalysed by NADP-dependent alcohol dehydrogenase: KI609_02405.
  Phosphoenolpyruvate <=> Pyruvate. Nucleoside triphosphate + Pyruvate <=> NDP + Phosphoenolpyruvate (R02320, EC 2.7.1.40). Catalysed by pyruvate kinase: pyk.
  Oxaloacetate <=> L-Aspartate. L-Aspartate + H2O + Oxygen <=> Oxaloacetate + Ammonia + Hydrogen peroxide (R00357, EC 1.4.3.16). Catalysed by L-aspartate oxidase: nadB.
  2-Oxoglutarate <=> Succinyl-CoA. 2-Oxoglutarate + CoA + NAD+ <=> Succinyl-CoA + CO2 + NADH + H+ (R08549, EC 1.2.1.105). Catalysed by 2-oxoglutarate dehydrogenase E1 component: KI609_11320; dihydrolipoyl dehydrogenase: lpdA, KI609_12700; 2-oxoglutarate dehydrogenase E2 component (dihydrolipoamide succinyltransferase): odhB.
  D-Glutamate <=> D-Glutamine. D-Glutamine + H2O <=> D-Glutamate + Ammonia (R01579, EC 3.5.1.38). Catalysed by glutamin-(asparagin-)ase: KI609_03230.
  (3S)-Citramalyl-CoA <=> (S)-2-Methylmalate. Succinyl-CoA + (S)-2-Methylmalate <=> Succinate + (3S)-Citramalyl-CoA (R03154, EC 2.8.3.22). Catalysed by itaconate CoA-transferase: KI609_00910.
  Long-chain acyl-[acyl-carrier protein] <=> 5'-Methylthioadenosine. Acyl-[acyl-carrier protein] + S-Adenosyl-L-methionine <=> Acyl-carrier protein + 5'-Methylthioadenosine + N-Acyl-L-homoserine lactone (R08940, EC 2.3.1.184). Catalysed by acyl homoserine lactone synthase: KI609_09630.
  Succinate semialdehyde <=> 2,4-Dihydroxyhept-2-enedioate. Succinate semialdehyde + Pyruvate <=> 2,4-Dihydroxyhept-2-enedioate (R01647, EC 4.1.2.52). Catalysed by 4-hydroxy-2-oxoheptanedioate aldolase: hpaI (KI609_01405).
  4-Hydroxybutanoic acid <=> Succinate semialdehyde. 4-Hydroxybutanoic acid + NAD+ <=> Succinate semialdehyde + NADH + H+ (R01644, EC 1.1.1.61). Catalysed by 4-hydroxybutyrate dehydrogenase: KI609_11230; 4-hydroxybutyrate dehydrogenase / sulfolactaldehyde 3-reductase: KI609_19130.
  2-Methylpropanoyl-CoA <=> 2-Methylprop-2-enoyl-CoA. 2-Methylpropanoyl-CoA + Acceptor <=> 2-Methylprop-2-enoyl-CoA + Reduced acceptor (R02661, EC 1.3.8.1, 1.3.8.7). Catalysed by butyryl-CoA dehydrogenase: KI609_19775; acyl-CoA dehydrogenase: KI609_00620, KI609_00905, KI609_01115, KI609_03530, KI609_13820, KI609_22580.
  2-Methylprop-2-enoyl-CoA <=> (S)-3-Hydroxyisobutyryl-CoA. 2-Methylprop-2-enoyl-CoA + H2O <=> (S)-3-Hydroxyisobutyryl-CoA (R04224, EC 4.2.1.17). Catalysed by enoyl-CoA hydratase: KI609_04465.
  (S)-3-Hydroxyisobutyrate <=> (S)-Methylmalonate semialdehyde. (S)-3-Hydroxyisobutyrate + NAD+ <=> (S)-Methylmalonate semialdehyde + NADH + H+ (R05066, EC 1.1.1.31). Catalysed by 3-hydroxyisobutyrate dehydrogenase: mmsB (KI609_12040), KI609_19105.
  (S)-Methylmalonate semialdehyde <=> Propanoyl-CoA. (S)-Methylmalonate semialdehyde + CoA + NAD+ <=> Propanoyl-CoA + CO2 + NADH + H+ (R00935, EC 1.2.1.27). Catalysed by malonate-semialdehyde dehydrogenase (acetylating) / methylmalonate-semialdehyde dehydrogenase: KI609_12020, KI609_22520.
  (S)-Methylmalonate semialdehyde <=> Methylmalonate. (S)-Methylmalonate semialdehyde + NAD+ + H2O <=> Methylmalonate + NADH + H+ (R03869, EC 1.2.1.3). Catalysed by aldehyde dehydrogenase (NAD+): KI609_14265.
  (S)-Methylmalonate semialdehyde <=> L-3-Aminoisobutanoate. L-Alanine + (S)-Methylmalonate semialdehyde <=> Pyruvate + L-3-Aminoisobutanoate (R04187, EC 2.6.1.18). Catalysed by beta-alanine--pyruvate transaminase: KI609_22510.
  (9Z,12Z,15Z)-Octadecatrienoic acid <=> Phosphatidylcholine. Phosphatidylcholine + H2O <=> 1-Acyl-sn-glycero-3-phosphocholine + (9Z,12Z,15Z)-Octadecatrienoic acid (R07859, EC 3.1.1.4). Catalysed by phospholipase A1/A2: KI609_20270.
  (9Z,12Z,15Z)-Octadecatrienoic acid <=> Phosphatidylcholine. Phosphatidylcholine + H2O <=> 2-Acyl-sn-glycero-3-phosphocholine + (9Z,12Z,15Z)-Octadecatrienoic acid (R07860, EC 3.1.1.32). Catalysed by phospholipase A1/A2: KI609_20270.
  D-Phenylalanine <=> Phenylpyruvate. D-Phenylalanine + H2O + Quinone <=> Phenylpyruvate + Ammonia + Hydroquinone (R01374, EC 1.4.5.1). Catalysed by D-amino-acid dehydrogenase: KI609_00715, KI609_08745, KI609_20375.
  Phenylpyruvate <=> 2-Hydroxyphenylacetate. Phenylpyruvate + Oxygen <=> 2-Hydroxyphenylacetate + CO2 (R01372, EC 1.13.11.27). Catalysed by 4-hydroxyphenylpyruvate dioxygenase: hppD, KI609_22040.
  2-Phenylacetamide <=> Phenylacetic acid. 2-Phenylacetamide + H2O <=> Phenylacetic acid + Ammonia (R02540, EC 3.5.1.4). Catalysed by amidase: KI609_12715.
  3-Fumarylpyruvate <=> Fumarate + Pyruvate. 3-Fumarylpyruvate + H2O <=> Fumarate + Pyruvate (R01085, EC 3.7.1.20). Catalysed by fumarylpyruvate hydrolase: KI609_11650.
  L-Phenylalanine <=> 2-Phenylacetamide. L-Phenylalanine + Oxygen <=> 2-Phenylacetamide + CO2 (R00698, EC 1.11.1.21). Catalysed by catalase-peroxidase: katG (KI609_13120).
  L-Phenylalanine <=> L-Tyrosine. Tetrahydrobiopterin + L-Phenylalanine + Oxygen <=> Dihydrobiopterin + L-Tyrosine + H2O (R01795, EC 1.14.16.1). Catalysed by phenylalanine-4-hydroxylase: KI609_03170.
  (S)-4-Hydroxymandelate <=> 4-Hydroxyphenylglyoxylate. (S)-4-Hydroxymandelate + Oxygen <=> 4-Hydroxyphenylglyoxylate + Hydrogen peroxide (R06633, EC 1.1.3.46). Catalysed by 4-hydroxymandelate oxidase: KI609_10130.
  Ferulate <=> Feruloyl-CoA. Ferulate + CoA + ATP <=> Feruloyl-CoA + Products of ATP breakdown (R05744, EC 6.2.1.34). Catalysed by trans-feruloyl-CoA synthase: KI609_01250.
  4-Coumaryl alcohol <=> p-Hydroxyphenyl lignin (R04007, EC 1.11.1.21). Catalysed by catalase-peroxidase: katG.
  Coniferyl alcohol <=> Guaiacyl lignin (R02596, EC 1.11.1.21). Catalysed by catalase-peroxidase: katG.
  Sinapyl alcohol <=> Syringyl lignin (R03919, EC 1.11.1.21). Catalysed by catalase-peroxidase: katG.
  Itaconate <=> Itaconyl-CoA. ATP + Itaconate + CoA <=> ADP + Orthophosphate + Itaconyl-CoA (R02404, EC 6.2.1.5). Catalysed by succinyl-CoA synthetase alpha subunit: sucD; succinyl-CoA synthetase beta subunit: sucC.
  Itaconate <=> Itaconyl-CoA. Succinyl-CoA + Itaconate <=> Succinate + Itaconyl-CoA (R02407, EC 2.8.3.-). Catalysed by itaconate CoA-transferase: KI609_00910.
  D-Ribulose <=> Ribitol. Ribitol + NAD+ <=> D-Ribulose + NADH + H+ (R01895, EC 1.1.1.56). Catalysed by ribitol 2-dehydrogenase: KI609_08620.
  GTP <=> Guanosine 3'-diphosphate 5'-triphosphate. ATP + GTP <=> AMP + Guanosine 3'-diphosphate 5'-triphosphate (R00429, EC 2.7.6.5). Catalysed by GTP pyrophosphokinase: KI609_14645; GTP diphosphokinase / guanosine-3',5'-bis(diphosphate) 3'-diphosphatase: KI609_17925.
  Guanosine 3'-diphosphate 5'-triphosphate <=> Guanosine 3',5'-bis(diphosphate). Guanosine 3'-diphosphate 5'-triphosphate + H2O <=> Guanosine 3',5'-bis(diphosphate) + Orthophosphate (R03409, EC 3.6.1.11, 3.6.1.40). Catalysed by exopolyphosphatase / guanosine-5'-triphosphate,3'-diphosphate pyrophosphatase: KI609_08920.
  Guanosine 3',5'-bis(diphosphate) <=> GDP. Guanosine 3',5'-bis(diphosphate) + H2O <=> GDP + Diphosphate (R00336, EC 3.1.7.2). Catalysed by GTP diphosphokinase / guanosine-3',5'-bis(diphosphate) 3'-diphosphatase: KI609_17925.
  GDP <=> GTP. GTP + Pyruvate <=> GDP + Phosphoenolpyruvate (R00430, EC 2.7.1.40). Catalysed by pyruvate kinase: pyk.
  GTP <=> 3',5'-Cyclic GMP. GTP <=> 3',5'-Cyclic GMP + Diphosphate (R00434, EC 4.6.1.1). Catalysed by adenylate cyclase: KI609_13830, KI609_17725, KI609_21870, KI609_21935.
  Xanthosine 5'-phosphate <=> Xanthosine. Xanthosine 5'-phosphate + H2O <=> Xanthosine + Orthophosphate (R02719, EC 3.1.3.5). Catalysed by 5'-nucleotidase: KI609_18780; 5'/3'-nucleotidase: surE.
  Xanthosine <=> Xanthine. Xanthosine + Orthophosphate <=> Xanthine + alpha-D-Ribose 1-phosphate (R02297, EC 2.4.2.1). Catalysed by purine/pyrimidine-nucleoside phosphorylase: KI609_10360.
  dGTP <=> dGMP. dGTP + H2O <=> dGMP + Diphosphate (R01855, EC 3.6.1.-). Catalysed by XTP/dITP diphosphohydrolase: rdgB (KI609_17890).
  dGTP <=> Deoxyguanosine. dGTP + H2O <=> Deoxyguanosine + Triphosphate (R01856, EC 3.1.5.1). Catalysed by dGTPase: KI609_18615.
  Deoxyguanosine <=> dGMP. dGMP + H2O <=> Deoxyguanosine + Orthophosphate (R01968, EC 3.1.3.5). Catalysed by 5'-nucleotidase: KI609_18780; 5'/3'-nucleotidase: surE.
  GTP <=> dGTP. GTP + Formate <=> dGTP + CO2 + H2O (R11633, EC 1.1.98.6). Catalysed by ribonucleoside-triphosphate reductase (formate): KI609_00790.
  Dihydrofolate <=> Folate. Dihydrofolate + NAD+ <=> Folate + NADH + H+ (R02235, EC 1.5.1.3). Catalysed by dihydrofolate reductase: KI609_08585.
  Folate <=> Tetrahydrofolate. Tetrahydrofolate + 2 NAD+ <=> Folate + 2 NADH + 2 H+ (R00937, EC 1.5.1.3). Catalysed by dihydrofolate reductase: KI609_08585.
  Tetrahydrofolate <=> 10-Formyltetrahydrofolate. 10-Formyltetrahydrofolate + H2O <=> Formate + Tetrahydrofolate (R00944, EC 3.5.1.10). Catalysed by formyltetrahydrofolate deformylase: purU (KI609_02265).
  Folinic acid <=> 5,10-Methenyltetrahydrofolate. ATP + Folinic acid + H+ <=> ADP + Orthophosphate + 5,10-Methenyltetrahydrofolate (R02301, EC 6.3.3.2). Catalysed by 5-formyltetrahydrofolate cyclo-ligase: KI609_03110.
  Tetrahydrofolate <=> 10-Formyltetrahydrofolate. L-Methionyl-tRNA + 10-Formyltetrahydrofolate <=> Tetrahydrofolate + N-Formylmethionyl-tRNA (R03940, EC 2.1.2.9). Catalysed by methionyl-tRNA formyltransferase: fmt (KI609_22285).
  Tetrahydrofolate <=> 5,10-Methenyltetrahydrofolate. 5'-Phosphoribosylglycinamide + 5,10-Methenyltetrahydrofolate + H2O <=> 5'-Phosphoribosyl-N-formylglycinamide + Tetrahydrofolate (R04326, EC 2.1.2.2). Catalysed by phosphoribosylglycinamide formyltransferase 1: KI609_06240.
  Folate <=> Tetrahydrofolate. Tetrahydrofolate + 2 NADP+ <=> Folate + 2 NADPH + 2 H+ (R00940, EC 1.5.1.3). Catalysed by dihydrofolate reductase: KI609_08585.
  Dihydrofolate <=> Folate. Dihydrofolate + NADP+ <=> Folate + NADPH + H+ (R02236, EC 1.5.1.3). Catalysed by dihydrofolate reductase: KI609_08585.
  L-Methionine <=> Methanethiol. O-Acetyl-L-homoserine + Methanethiol <=> L-Methionine + Acetate (R00651, EC 2.5.1.49). Catalysed by O-acetylhomoserine (thiol)-lyase: KI609_08685, KI609_11390, KI609_13950.
  Thiosulfate <=> Sulfite. Thiosulfate + Cyanide ion <=> Sulfite + Thiocyanate (R01931, EC 2.8.1.1). Catalysed by thiosulfate/3-mercaptopyruvate sulfurtransferase: KI609_16995; thiosulfate sulfurtransferase: KI609_11855.
  P1,P4-Bis(5'-adenosyl)tetraphosphate <=> ADP. P1,P4-Bis(5'-adenosyl)tetraphosphate + H2O <=> 2 ADP (R00125, EC 3.6.1.41). Catalysed by bis(5'-nucleosyl)-tetraphosphatase (symmetrical): KI609_17470.
  AMP <=> Adenine. AMP + H2O <=> Adenine + D-Ribose 5-phosphate (R00182, EC 3.2.2.4). Catalysed by AMP nucleosidase: KI609_02880.
  AMP <=> Adenosine. ATP + Adenosine <=> ADP + AMP (R00185, EC 2.7.1.20). Catalysed by adenosine kinase: KI609_04370.
  Adenosine <=> Adenine. Adenosine + Orthophosphate <=> Adenine + alpha-D-Ribose 1-phosphate (R01561, EC 2.4.2.1). Catalysed by purine-nucleoside/S-methyl-5'-thioadenosine phosphorylase / adenosine deaminase: KI609_11665; purine/pyrimidine-nucleoside phosphorylase: KI609_10360.
  AMP <=> Adenine. AMP + Diphosphate <=> Adenine + 5-Phospho-alpha-D-ribose 1-diphosphate (R00190, EC 2.4.2.7). Catalysed by adenine phosphoribosyltransferase: KI609_22765.
  ATP <=> 3',5'-Cyclic AMP. ATP <=> 3',5'-Cyclic AMP + Diphosphate (R00089, EC 4.6.1.1). Catalysed by adenylate cyclase: KI609_13830, KI609_17725, KI609_21870, KI609_21935.
  dATP <=> dADP. dATP + Pyruvate <=> dADP + Phosphoenolpyruvate (R01138, EC 2.7.1.40). Catalysed by pyruvate kinase: pyk.
  dADP <=> dAMP. ATP + dAMP <=> ADP + dADP (R01547, EC 2.7.4.3). Catalysed by adenylate kinase: adk.
  dAMP <=> Deoxyadenosine. dAMP + H2O <=> Deoxyadenosine + Orthophosphate (R02088, EC 3.1.3.5). Catalysed by 5'-nucleotidase: KI609_18780; 5'/3'-nucleotidase: surE.
  ATP <=> dATP. ATP + Formate <=> dATP + CO2 + H2O (R11634, EC 1.1.98.6). Catalysed by ribonucleoside-triphosphate reductase (formate): KI609_00790.
  Methanesulfonic acid <=> Sulfite. Methanesulfonic acid + Reduced FMN + Oxygen <=> FMN + Sulfite + H2O + Formaldehyde (R10206, EC 1.14.14.34, 1.14.14.5). Catalysed by FMN reductase: ssuE (KI609_13695); alkanesulfonate monooxygenase: ssuD (KI609_13680).
  L-Methionine <=> Methanethiol. L-Methionine + H2O <=> Methanethiol + Ammonia + 2-Oxobutanoate (R00654, EC 4.4.1.11). Catalysed by methionine-gamma-lyase: KI609_12355.
  Cob(I)yrinate a,c diamide <=> Adenosyl cobyrinate a,c diamide. Cob(I)yrinate a,c diamide + ATP <=> Adenosyl cobyrinate a,c diamide + Triphosphate (R05220, EC 2.5.1.17). Catalysed by cob(I)alamin adenosyltransferase: KI609_00545; cob(I)alamin adenosyltransferase: cobO.
  1-(5'-Phosphoribosyl)-5-amino-4-imidazolecarboxamide <=> 5-Amino-4-imidazolecarboxyamide. 1-(5'-Phosphoribosyl)-5-amino-4-imidazolecarboxamide + Diphosphate <=> 5-Amino-4-imidazolecarboxyamide + 5-Phospho-alpha-D-ribose 1-diphosphate (R04378, EC 2.4.2.7). Catalysed by adenine phosphoribosyltransferase: KI609_22765.
  Hypoxanthine <=> Adenine. Adenine + H2O <=> Hypoxanthine + Ammonia (R01244, EC 3.5.4.2). Catalysed by adenine deaminase: KI609_17570.
  IMP <=> GMP. IMP + Ammonia + NADP+ <=> GMP + NADPH + H+ (R01134, EC 1.7.1.7). Catalysed by GMP reductase: KI609_06450.
  Dimethylallyl diphosphate <=> tRNA containing 6-isopentenyladenosine. Dimethylallyl diphosphate + tRNA adenine <=> Diphosphate + tRNA containing 6-isopentenyladenosine (R01122, EC 2.5.1.75). Catalysed by tRNA dimethylallyltransferase: miaA (KI609_07795).
  3-Methyl-2-oxobutanoic acid <=> L-Valine. L-Valine + Pyruvate <=> 3-Methyl-2-oxobutanoic acid + L-Alanine (R01215, EC 2.6.1.66). Catalysed by alanine-synthesizing transaminase: KI609_07455.
  alpha-D-Glucose <=> D-Fructose (R00878, EC 5.3.1.5). Catalysed by xylose isomerase: xylA (KI609_13505).
  D-Fructose <=> D-Fructose 6-phosphate. ATP + D-Fructose <=> ADP + D-Fructose 6-phosphate (R00760, EC 2.7.1.4). Catalysed by fructokinase: KI609_08635, KI609_19620.
  D-Fructose 1-phosphate <=> Glycerone phosphate. D-Fructose 1-phosphate <=> Glycerone phosphate + D-Glyceraldehyde (R02568, EC 4.1.2.13). Catalysed by fructose-bisphosphate aldolase, class II: fba.
  D-Mannose <=> D-Mannose 6-phosphate. Protein N(pi)-phospho-L-histidine + D-Mannose <=> Protein histidine + D-Mannose 6-phosphate (R02630, EC 2.7.1.191). Catalysed by mannose PTS system EIIA component: KI609_01830.
  alpha-D-Glucose <=> beta-D-Glucose (R01602, EC 5.1.3.3). Catalysed by aldose 1-epimerase: KI609_04735, KI609_13535.
  beta-D-Glucose <=> beta-D-Glucose 6-phosphate. ATP + beta-D-Glucose <=> ADP + beta-D-Glucose 6-phosphate (R01600, EC 2.7.1.2). Catalysed by glucokinase: glk.

Name of this pathway: Metabolic pathways - Acidovorax radicis
KEGG pathway arad01100
